Inositol phosphate metabolism in Saccharomyces cerevisiae S288C
Subsystem of Model Exported from COBRA Toolbox (hongzhonglu/yeast_GEM_multi_omics_analysis), a genome-scale metabolic model of Saccharomyces cerevisiae S288C. It holds 88 reactions and 11 genes.

1. 4PP-IP5 depyrophosphorylation to IP6 (r_0073)
   4-diphospho-1D-myo-inositol pentakisphosphate + H2O → H+ + myo-inositol hexakisphosphate + phosphate  (cytoplasm)
   Genes: VIP1 [YLR410W] or DDP1 [YOR163W]
   Note: model.S(601,56) curated (PR #222) | rxnDirection curated (PR #227)

2. 5-diphosphoinositol-1,2,3,4,6-pentakisphosphate diphosphohydrolase (r_0082)
   5-diphospho-1D-myo-inositol pentakisphosphate + H2O → H+ + myo-inositol hexakisphosphate + phosphate  (cytoplasm)
   Genes: DDP1 [YOR163W]
   Note: model.S(601,65) curated (PR #222)

3. 5PP-IP5 pyrophosphorylation to 4,5-PP2-IP4 (r_0088)
   5-diphospho-1D-myo-inositol pentakisphosphate + 2 H+ + phosphate ⇌ 4,5-bis(diphospho)-1D-myo-inositol tetrakisphosphate + H2O  (cytoplasm)
   Genes: VIP1 [YLR410W]

4. 5PP-IP5 pyrophosphorylation to 5,6-PP2-IP4 (r_0089)
   5-diphospho-1D-myo-inositol pentakisphosphate + 2 H+ + phosphate ⇌ 5,6-bis(diphospho)-1D-myo-inositol tetrakisphosphate + H2O  (cytoplasm)
   Genes: VIP1 [YLR410W]

5. diphosphoinositol-1,3,4,6-tetrakisphosphate diphosphohydrolase (r_0357)
   5,6-bis(diphospho)-1D-myo-inositol tetrakisphosphate + 3 H2O → 3 H+ + myo-inositol 1,3,4,5,6-pentakisphosphate + 3 phosphate  (cytoplasm)
   Genes: DDP1 [YOR163W]
   Note: model.S(601,314) curated (PR #222)

6. 6PP-IP5 depyrophosphorylation to IP6 (r_0092)
   6-diphospho-1D-myo-inositol pentakisphosphate + H2O → H+ + myo-inositol hexakisphosphate + phosphate  (cytoplasm)
   Genes: VIP1 [YLR410W] or DDP1 [YOR163W]
   Note: model.S(601,75) curated (PR #222) | rxnDirection curated (PR #227)

7. myo-inositol-1-phosphate synthase (r_0758)
   D-glucose 6-phosphate → 1D-myo-inositol 1-phosphate  (cytoplasm)
   Genes: INO1 [YJL153C]

8. myo-inositol 1-phosphatase (r_0757)
   1D-myo-inositol 1-phosphate + H2O → myo-inositol + phosphate  (cytoplasm)
   Genes: INM2 [YDR287W] or INM1 [YHR046C]

9. PI synthase (1-16:0, 2-16:1), ER membrane (r_2454)
   CDP-diacylglycerol (1-16:0, 2-16:1) + myo-inositol → 2 H+ + CMP + 1-phosphatidyl-1D-myo-inositol (1-16:0, 2-16:1)  (cytoplasm)
   Genes: PIS1 [YPR113W]
   Note: model.S(1281,1146) curated (PR #222)

10. PI synthase (1-16:1, 2-16:1), ER membrane (r_2455)
   CDP-diacylglycerol (1-16:1, 2-16:1) + myo-inositol → 2 H+ + CMP + 1-phosphatidyl-1D-myo-inositol (1-16:1, 2-16:1)  (cytoplasm)
   Genes: PIS1 [YPR113W]
   Note: model.S(1281,1147) curated (PR #222)

11. PI synthase (1-18:0, 2-16:1), ER membrane (r_2456)
   CDP-diacylglycerol (1-18:0, 2-16:1) + myo-inositol → 2 H+ + CMP + 1-phosphatidyl-1D-myo-inositol (1-18:0, 2-16:1)  (cytoplasm)
   Genes: PIS1 [YPR113W]
   Note: model.S(1281,1148) curated (PR #222)

12. PI synthase (1-18:1, 2-16:1), ER membrane (r_2457)
   CDP-diacylglycerol (1-18:1, 2-16:1) + myo-inositol → 2 H+ + CMP + 1-phosphatidyl-1D-myo-inositol (1-18:1, 2-16:1)  (cytoplasm)
   Genes: PIS1 [YPR113W]
   Note: model.S(1281,1149) curated (PR #222)

13. PI synthase (1-16:0, 2-18:1), ER membrane (r_2458)
   CDP-diacylglycerol (1-16:0, 2-18:1) + myo-inositol → 2 H+ + CMP + 1-phosphatidyl-1D-myo-inositol (1-16:0, 2-18:1)  (cytoplasm)
   Genes: PIS1 [YPR113W]
   Note: model.S(1281,1150) curated (PR #222)

14. PI synthase (1-16:1, 2-18:1), ER membrane (r_2459)
   CDP-diacylglycerol (1-16:1, 2-18:1) + myo-inositol → 2 H+ + CMP + 1-phosphatidyl-1D-myo-inositol (1-16:1, 2-18:1)  (cytoplasm)
   Genes: PIS1 [YPR113W]
   Note: model.S(1281,1151) curated (PR #222)

15. PI synthase (1-18:0, 2-18:1), ER membrane (r_2460)
   CDP-diacylglycerol (1-18:0, 2-18:1) + myo-inositol → 2 H+ + CMP + 1-phosphatidyl-1D-myo-inositol (1-18:0, 2-18:1)  (cytoplasm)
   Genes: PIS1 [YPR113W]
   Note: model.S(1281,1152) curated (PR #222)

16. PI synthase (1-18:1, 2-18:1), ER membrane (r_2461)
   CDP-diacylglycerol (1-18:1, 2-18:1) + myo-inositol → 2 H+ + CMP + 1-phosphatidyl-1D-myo-inositol (1-18:1, 2-18:1)  (cytoplasm)
   Genes: PIS1 [YPR113W]
   Note: model.S(1281,1153) curated (PR #222)

17. phosphatidylinositol 4-kinase (1-16:0, 2-16:1), cell envelope (r_2820)
   H+ + ATP + 1-phosphatidyl-1D-myo-inositol (1-16:0, 2-16:1) → ADP + 1-phosphatidyl-1D-myo-inositol 4-phosphate (1-16:0, 2-16:1)  (cytoplasm)
   Genes: LSB6 [YJL100W] or STT4 [YLR305C]
   Note: model.S(600,1504) curated (PR #222)

18. PI 4-P 5-kinase (1-16:0, 2-16:1), cell envelope (r_2868)
   H+ + ATP + 1-phosphatidyl-1D-myo-inositol 4-phosphate (1-16:0, 2-16:1) → ADP + 1-phosphatidyl-1D-myo-inositol 4,5-bisphosphate (1-16:0, 2-16:1)  (cytoplasm)
   Genes: MSS4 [YDR208W]
   Note: model.S(600,1552) curated (PR #222)

19. phosphatidylinositol 4-kinase (1-16:1, 2-16:1), cell envelope (r_2821)
   H+ + ATP + 1-phosphatidyl-1D-myo-inositol (1-16:1, 2-16:1) → ADP + 1-phosphatidyl-1D-myo-inositol 4-phosphate (1-16:1, 2-16:1)  (cytoplasm)
   Genes: LSB6 [YJL100W] or STT4 [YLR305C]
   Note: model.S(600,1505) curated (PR #222)

20. PI 4-P 5-kinase (1-16:1, 2-16:1), cell envelope (r_2869)
   H+ + ATP + 1-phosphatidyl-1D-myo-inositol 4-phosphate (1-16:1, 2-16:1) → ADP + 1-phosphatidyl-1D-myo-inositol 4,5-bisphosphate (1-16:1, 2-16:1)  (cytoplasm)
   Genes: MSS4 [YDR208W]
   Note: model.S(600,1553) curated (PR #222)

21. phosphatidylinositol 4-kinase (1-18:0, 2-16:1), cell envelope (r_2822)
   H+ + ATP + 1-phosphatidyl-1D-myo-inositol (1-18:0, 2-16:1) → ADP + 1-phosphatidyl-1D-myo-inositol 4-phosphate (1-18:0, 2-16:1)  (cytoplasm)
   Genes: LSB6 [YJL100W] or STT4 [YLR305C]
   Note: model.S(600,1506) curated (PR #222)

22. PI 4-P 5-kinase (1-18:0, 2-16:1), cell envelope (r_2870)
   H+ + ATP + 1-phosphatidyl-1D-myo-inositol 4-phosphate (1-18:0, 2-16:1) → ADP + 1-phosphatidyl-1D-myo-inositol 4,5-bisphosphate (1-18:0, 2-16:1)  (cytoplasm)
   Genes: MSS4 [YDR208W]
   Note: model.S(600,1554) curated (PR #222)

23. phosphatidylinositol 4-kinase (1-18:1, 2-16:1), cell envelope (r_2823)
   H+ + ATP + 1-phosphatidyl-1D-myo-inositol (1-18:1, 2-16:1) → ADP + 1-phosphatidyl-1D-myo-inositol 4-phosphate (1-18:1, 2-16:1)  (cytoplasm)
   Genes: LSB6 [YJL100W] or STT4 [YLR305C]
   Note: model.S(600,1507) curated (PR #222)

24. PI 4-P 5-kinase (1-18:1, 2-16:1), cell envelope (r_2871)
   H+ + ATP + 1-phosphatidyl-1D-myo-inositol 4-phosphate (1-18:1, 2-16:1) → ADP + 1-phosphatidyl-1D-myo-inositol 4,5-bisphosphate (1-18:1, 2-16:1)  (cytoplasm)
   Genes: MSS4 [YDR208W]
   Note: model.S(600,1555) curated (PR #222)

25. phosphatidylinositol 4-kinase (1-16:0, 2-18:1), cell envelope (r_2824)
   H+ + ATP + 1-phosphatidyl-1D-myo-inositol (1-16:0, 2-18:1) → ADP + 1-phosphatidyl-1D-myo-inositol 4-phosphate (1-16:0, 2-18:1)  (cytoplasm)
   Genes: LSB6 [YJL100W] or STT4 [YLR305C]
   Note: model.S(600,1508) curated (PR #222)

26. PI 4-P 5-kinase (1-16:0, 2-18:1), cell envelope (r_2872)
   H+ + ATP + 1-phosphatidyl-1D-myo-inositol 4-phosphate (1-16:0, 2-18:1) → ADP + 1-phosphatidyl-1D-myo-inositol 4,5-bisphosphate (1-16:0, 2-18:1)  (cytoplasm)
   Genes: MSS4 [YDR208W]
   Note: model.S(600,1556) curated (PR #222)

27. phosphatidylinositol 4-kinase (1-16:1, 2-18:1), cell envelope (r_2825)
   H+ + ATP + 1-phosphatidyl-1D-myo-inositol (1-16:1, 2-18:1) → ADP + 1-phosphatidyl-1D-myo-inositol 4-phosphate (1-16:1, 2-18:1)  (cytoplasm)
   Genes: LSB6 [YJL100W] or STT4 [YLR305C]
   Note: model.S(600,1509) curated (PR #222)

28. PI 4-P 5-kinase (1-16:1, 2-18:1), cell envelope (r_2873)
   H+ + ATP + 1-phosphatidyl-1D-myo-inositol 4-phosphate (1-16:1, 2-18:1) → ADP + 1-phosphatidyl-1D-myo-inositol 4,5-bisphosphate (1-16:1, 2-18:1)  (cytoplasm)
   Genes: MSS4 [YDR208W]
   Note: model.S(600,1557) curated (PR #222)

29. phosphatidylinositol 4-kinase (1-18:0, 2-18:1), cell envelope (r_2826)
   H+ + ATP + 1-phosphatidyl-1D-myo-inositol (1-18:0, 2-18:1) → ADP + 1-phosphatidyl-1D-myo-inositol 4-phosphate (1-18:0, 2-18:1)  (cytoplasm)
   Genes: LSB6 [YJL100W] or STT4 [YLR305C]
   Note: model.S(600,1510) curated (PR #222)

30. PI 4-P 5-kinase (1-18:0, 2-18:1), cell envelope (r_2874)
   H+ + ATP + 1-phosphatidyl-1D-myo-inositol 4-phosphate (1-18:0, 2-18:1) → ADP + 1-phosphatidyl-1D-myo-inositol 4,5-bisphosphate (1-18:0, 2-18:1)  (cytoplasm)
   Genes: MSS4 [YDR208W]
   Note: model.S(600,1558) curated (PR #222)

31. phosphatidylinositol 4-kinase (1-18:1, 2-18:1), cell envelope (r_2827)
   H+ + ATP + 1-phosphatidyl-1D-myo-inositol (1-18:1, 2-18:1) → ADP + 1-phosphatidyl-1D-myo-inositol 4-phosphate (1-18:1, 2-18:1)  (cytoplasm)
   Genes: LSB6 [YJL100W] or STT4 [YLR305C]
   Note: model.S(600,1511) curated (PR #222)

32. PI 4-P 5-kinase (1-18:1, 2-18:1), cell envelope (r_2875)
   H+ + ATP + 1-phosphatidyl-1D-myo-inositol 4-phosphate (1-18:1, 2-18:1) → ADP + 1-phosphatidyl-1D-myo-inositol 4,5-bisphosphate (1-18:1, 2-18:1)  (cytoplasm)
   Genes: MSS4 [YDR208W]
   Note: model.S(600,1559) curated (PR #222)

33. phosphatidylinositol 4-kinase (1-16:0, 2-16:1), vacuolar membrane (r_2828)
   H+ + 1-phosphatidyl-1D-myo-inositol (1-16:0, 2-16:1) + ATP → ADP + 1-phosphatidyl-1D-myo-inositol 4-phosphate (1-16:0, 2-16:1)  (cytoplasm)
   Genes: LSB6 [YJL100W]
   Note: model.S(1658,1512) curated (PR #222)

34. phosphatidylinositol 4-kinase (1-16:1, 2-16:1), vacuolar membrane (r_2829)
   H+ + ATP + 1-phosphatidyl-1D-myo-inositol (1-16:1, 2-16:1) → ADP + 1-phosphatidyl-1D-myo-inositol 4-phosphate (1-16:1, 2-16:1)  (cytoplasm)
   Genes: LSB6 [YJL100W]
   Note: model.S(1658,1513) curated (PR #222)

35. phosphatidylinositol 4-kinase (1-18:0, 2-16:1), vacuolar membrane (r_2830)
   H+ + ATP + 1-phosphatidyl-1D-myo-inositol (1-18:0, 2-16:1) → ADP + 1-phosphatidyl-1D-myo-inositol 4-phosphate (1-18:0, 2-16:1)  (cytoplasm)
   Genes: LSB6 [YJL100W]
   Note: model.S(1658,1514) curated (PR #222)

36. phosphatidylinositol 4-kinase (1-18:1, 2-16:1), vacuolar membrane (r_2831)
   H+ + ATP + 1-phosphatidyl-1D-myo-inositol (1-18:1, 2-16:1) → ADP + 1-phosphatidyl-1D-myo-inositol 4-phosphate (1-18:1, 2-16:1)  (cytoplasm)
   Genes: LSB6 [YJL100W]
   Note: model.S(1658,1515) curated (PR #222)

37. phosphatidylinositol 4-kinase (1-16:0, 2-18:1), vacuolar membrane (r_2832)
   H+ + ATP + 1-phosphatidyl-1D-myo-inositol (1-16:0, 2-18:1) → ADP + 1-phosphatidyl-1D-myo-inositol 4-phosphate (1-16:0, 2-18:1)  (cytoplasm)
   Genes: LSB6 [YJL100W]
   Note: model.S(1658,1516) curated (PR #222)

38. phosphatidylinositol 4-kinase (1-16:1, 2-18:1), vacuolar membrane (r_2833)
   H+ + ATP + 1-phosphatidyl-1D-myo-inositol (1-16:1, 2-18:1) → ADP + 1-phosphatidyl-1D-myo-inositol 4-phosphate (1-16:1, 2-18:1)  (cytoplasm)
   Genes: LSB6 [YJL100W]
   Note: model.S(1658,1517) curated (PR #222)

39. phosphatidylinositol 4-kinase (1-18:0, 2-18:1), vacuolar membrane (r_2834)
   H+ + ATP + 1-phosphatidyl-1D-myo-inositol (1-18:0, 2-18:1) → ADP + 1-phosphatidyl-1D-myo-inositol 4-phosphate (1-18:0, 2-18:1)  (cytoplasm)
   Genes: LSB6 [YJL100W]
   Note: model.S(1658,1518) curated (PR #222)

40. phosphatidylinositol 4-kinase (1-18:1, 2-18:1), vacuolar membrane (r_2835)
   H+ + ATP + 1-phosphatidyl-1D-myo-inositol (1-18:1, 2-18:1) → ADP + 1-phosphatidyl-1D-myo-inositol 4-phosphate (1-18:1, 2-18:1)  (cytoplasm)
   Genes: LSB6 [YJL100W]
   Note: model.S(1658,1519) curated (PR #222)

41. phosphatidylinositol 4-kinase (1-16:0, 2-16:1), nucleus (r_2844)
   ATP + H+ + 1-phosphatidyl-1D-myo-inositol (1-16:0, 2-16:1) → ADP + 1-phosphatidyl-1D-myo-inositol 4-phosphate (1-16:0, 2-16:1)  (cytoplasm)
   Genes: PIK1 [YNL267W]
   Note: model.S(607,1528) curated (PR #222)

42. PI 4-P 5-kinase (1-16:0, 2-16:1), nucleus (r_2860)
   ATP + H+ + 1-phosphatidyl-1D-myo-inositol 4-phosphate (1-16:0, 2-16:1) → ADP + 1-phosphatidyl-1D-myo-inositol 4,5-bisphosphate (1-16:0, 2-16:1)  (cytoplasm)
   Genes: MSS4 [YDR208W]
   Note: model.S(607,1544) curated (PR #222)

43. phosphatidylinositol 4-kinase (1-16:1, 2-16:1), nucleus (r_2845)
   ATP + H+ + 1-phosphatidyl-1D-myo-inositol (1-16:1, 2-16:1) → ADP + 1-phosphatidyl-1D-myo-inositol 4-phosphate (1-16:1, 2-16:1)  (cytoplasm)
   Genes: PIK1 [YNL267W]
   Note: model.S(607,1529) curated (PR #222)

44. PI 4-P 5-kinase (1-16:1, 2-16:1), nucleus (r_2861)
   ATP + H+ + 1-phosphatidyl-1D-myo-inositol 4-phosphate (1-16:1, 2-16:1) → ADP + 1-phosphatidyl-1D-myo-inositol 4,5-bisphosphate (1-16:1, 2-16:1)  (cytoplasm)
   Genes: MSS4 [YDR208W]
   Note: model.S(607,1545) curated (PR #222)

45. phosphatidylinositol 4-kinase (1-18:0, 2-16:1), nucleus (r_2846)
   ATP + H+ + 1-phosphatidyl-1D-myo-inositol (1-18:0, 2-16:1) → ADP + 1-phosphatidyl-1D-myo-inositol 4-phosphate (1-18:0, 2-16:1)  (cytoplasm)
   Genes: PIK1 [YNL267W]
   Note: model.S(607,1530) curated (PR #222)

46. PI 4-P 5-kinase (1-18:0, 2-16:1), nucleus (r_2862)
   ATP + H+ + 1-phosphatidyl-1D-myo-inositol 4-phosphate (1-18:0, 2-16:1) → ADP + 1-phosphatidyl-1D-myo-inositol 4,5-bisphosphate (1-18:0, 2-16:1)  (cytoplasm)
   Genes: MSS4 [YDR208W]
   Note: model.S(607,1546) curated (PR #222)

47. phosphatidylinositol 4-kinase (1-18:1, 2-16:1), nucleus (r_2847)
   ATP + H+ + 1-phosphatidyl-1D-myo-inositol (1-18:1, 2-16:1) → ADP + 1-phosphatidyl-1D-myo-inositol 4-phosphate (1-18:1, 2-16:1)  (cytoplasm)
   Genes: PIK1 [YNL267W]
   Note: model.S(607,1531) curated (PR #222)

48. PI 4-P 5-kinase (1-18:1, 2-16:1), nucleus (r_2863)
   ATP + H+ + 1-phosphatidyl-1D-myo-inositol 4-phosphate (1-18:1, 2-16:1) → ADP + 1-phosphatidyl-1D-myo-inositol 4,5-bisphosphate (1-18:1, 2-16:1)  (cytoplasm)
   Genes: MSS4 [YDR208W]
   Note: model.S(607,1547) curated (PR #222)

49. phosphatidylinositol 4-kinase (1-16:0, 2-18:1), nucleus (r_2848)
   ATP + H+ + 1-phosphatidyl-1D-myo-inositol (1-16:0, 2-18:1) → ADP + 1-phosphatidyl-1D-myo-inositol 4-phosphate (1-16:0, 2-18:1)  (cytoplasm)
   Genes: PIK1 [YNL267W]
   Note: model.S(607,1532) curated (PR #222)

50. PI 4-P 5-kinase (1-16:0, 2-18:1), nucleus (r_2864)
   ATP + H+ + 1-phosphatidyl-1D-myo-inositol 4-phosphate (1-16:0, 2-18:1) → ADP + 1-phosphatidyl-1D-myo-inositol 4,5-bisphosphate (1-16:0, 2-18:1)  (cytoplasm)
   Genes: MSS4 [YDR208W]
   Note: model.S(607,1548) curated (PR #222)

51. phosphatidylinositol 4-kinase (1-16:1, 2-18:1), nucleus (r_2849)
   ATP + H+ + 1-phosphatidyl-1D-myo-inositol (1-16:1, 2-18:1) → ADP + 1-phosphatidyl-1D-myo-inositol 4-phosphate (1-16:1, 2-18:1)  (cytoplasm)
   Genes: PIK1 [YNL267W]
   Note: model.S(607,1533) curated (PR #222)

52. PI 4-P 5-kinase (1-16:1, 2-18:1), nucleus (r_2865)
   ATP + H+ + 1-phosphatidyl-1D-myo-inositol 4-phosphate (1-16:1, 2-18:1) → ADP + 1-phosphatidyl-1D-myo-inositol 4,5-bisphosphate (1-16:1, 2-18:1)  (cytoplasm)
   Genes: MSS4 [YDR208W]
   Note: model.S(607,1549) curated (PR #222)

53. phosphatidylinositol 4-kinase (1-18:0, 2-18:1), nucleus (r_2850)
   ATP + H+ + 1-phosphatidyl-1D-myo-inositol (1-18:0, 2-18:1) → ADP + 1-phosphatidyl-1D-myo-inositol 4-phosphate (1-18:0, 2-18:1)  (cytoplasm)
   Genes: PIK1 [YNL267W]
   Note: model.S(607,1534) curated (PR #222)

54. PI 4-P 5-kinase (1-18:0, 2-18:1), nucleus (r_2866)
   ATP + H+ + 1-phosphatidyl-1D-myo-inositol 4-phosphate (1-18:0, 2-18:1) → ADP + 1-phosphatidyl-1D-myo-inositol 4,5-bisphosphate (1-18:0, 2-18:1)  (cytoplasm)
   Genes: MSS4 [YDR208W]
   Note: model.S(607,1550) curated (PR #222)

55. phosphatidylinositol 4-kinase (1-18:1, 2-18:1), nucleus (r_2851)
   ATP + H+ + 1-phosphatidyl-1D-myo-inositol (1-18:1, 2-18:1) → ADP + 1-phosphatidyl-1D-myo-inositol 4-phosphate (1-18:1, 2-18:1)  (cytoplasm)
   Genes: PIK1 [YNL267W]
   Note: model.S(607,1535) curated (PR #222)

56. PI 4-P 5-kinase (1-18:1, 2-18:1), nucleus (r_2867)
   ATP + H+ + 1-phosphatidyl-1D-myo-inositol 4-phosphate (1-18:1, 2-18:1) → ADP + 1-phosphatidyl-1D-myo-inositol 4,5-bisphosphate (1-18:1, 2-18:1)  (cytoplasm)
   Genes: MSS4 [YDR208W]
   Note: model.S(607,1551) curated (PR #222)

57. PI 3-P phosphatase (1-16:0, 2-16:1), ER membrane (r_3128)
   H2O + 1-phosphatidyl-1D-myo-inositol 3-phosphate (1-16:0, 2-16:1) → 2 H+ + phosphate + 1-phosphatidyl-1D-myo-inositol (1-16:0, 2-16:1)  (cytoplasm)
   Genes: SAC1 [YKL212W]
   Note: model.S(1281,1802) curated (PR #222)

58. PI 3-P phosphatase (1-16:1, 2-16:1), ER membrane (r_3129)
   H2O + 1-phosphatidyl-1D-myo-inositol 3-phosphate (1-16:1, 2-16:1) → 2 H+ + phosphate + 1-phosphatidyl-1D-myo-inositol (1-16:1, 2-16:1)  (cytoplasm)
   Genes: SAC1 [YKL212W]
   Note: model.S(1281,1803) curated (PR #222)

59. PI 3-P phosphatase (1-18:0, 2-16:1), ER membrane (r_3130)
   H2O + 1-phosphatidyl-1D-myo-inositol 3-phosphate (1-18:0, 2-16:1) → 2 H+ + phosphate + 1-phosphatidyl-1D-myo-inositol (1-18:0, 2-16:1)  (cytoplasm)
   Genes: SAC1 [YKL212W]
   Note: model.S(1281,1804) curated (PR #222)

60. PI 3-P phosphatase (1-18:1, 2-16:1), ER membrane (r_3131)
   H2O + 1-phosphatidyl-1D-myo-inositol 3-phosphate (1-18:1, 2-16:1) → 2 H+ + phosphate + 1-phosphatidyl-1D-myo-inositol (1-18:1, 2-16:1)  (cytoplasm)
   Genes: SAC1 [YKL212W]
   Note: model.S(1281,1805) curated (PR #222)

61. PI 3-P phosphatase (1-16:0, 2-18:1), ER membrane (r_3132)
   H2O + 1-phosphatidyl-1D-myo-inositol 3-phosphate (1-16:0, 2-18:1) → 2 H+ + phosphate + 1-phosphatidyl-1D-myo-inositol (1-16:0, 2-18:1)  (cytoplasm)
   Genes: SAC1 [YKL212W]
   Note: model.S(1281,1806) curated (PR #222)

62. PI 3-P phosphatase (1-16:1, 2-18:1), ER membrane (r_3133)
   H2O + 1-phosphatidyl-1D-myo-inositol 3-phosphate (1-16:1, 2-18:1) → 2 H+ + phosphate + 1-phosphatidyl-1D-myo-inositol (1-16:1, 2-18:1)  (cytoplasm)
   Genes: SAC1 [YKL212W]
   Note: model.S(1281,1807) curated (PR #222)

63. PI 3-P phosphatase (1-18:0, 2-18:1), ER membrane (r_3134)
   H2O + 1-phosphatidyl-1D-myo-inositol 3-phosphate (1-18:0, 2-18:1) → 2 H+ + phosphate + 1-phosphatidyl-1D-myo-inositol (1-18:0, 2-18:1)  (cytoplasm)
   Genes: SAC1 [YKL212W]
   Note: model.S(1281,1808) curated (PR #222)

64. PI 3-P phosphatase (1-18:1, 2-18:1), ER membrane (r_3135)
   H2O + 1-phosphatidyl-1D-myo-inositol 3-phosphate (1-18:1, 2-18:1) → 2 H+ + phosphate + 1-phosphatidyl-1D-myo-inositol (1-18:1, 2-18:1)  (cytoplasm)
   Genes: SAC1 [YKL212W]
   Note: model.S(1281,1809) curated (PR #222)

65. PI 3-P phosphatase (1-16:0, 2-16:1), Golgi membrane (r_3136)
   H2O + 1-phosphatidyl-1D-myo-inositol 3-phosphate (1-16:0, 2-16:1) → phosphate + 2 H+ + 1-phosphatidyl-1D-myo-inositol (1-16:0, 2-16:1)  (cytoplasm)
   Genes: SAC1 [YKL212W]
   Note: model.S(1640,1810) curated (PR #222)

66. PI 3-P phosphatase (1-16:1, 2-16:1), Golgi membrane (r_3137)
   H2O + 1-phosphatidyl-1D-myo-inositol 3-phosphate (1-16:1, 2-16:1) → phosphate + 2 H+ + 1-phosphatidyl-1D-myo-inositol (1-16:1, 2-16:1)  (cytoplasm)
   Genes: SAC1 [YKL212W]
   Note: model.S(1640,1811) curated (PR #222)

67. PI 3-P phosphatase (1-18:0, 2-16:1), Golgi membrane (r_3138)
   H2O + 1-phosphatidyl-1D-myo-inositol 3-phosphate (1-18:0, 2-16:1) → phosphate + 2 H+ + 1-phosphatidyl-1D-myo-inositol (1-18:0, 2-16:1)  (cytoplasm)
   Genes: SAC1 [YKL212W]
   Note: model.S(1640,1812) curated (PR #222)

68. PI 3-P phosphatase (1-18:1, 2-16:1), Golgi membrane (r_3139)
   H2O + 1-phosphatidyl-1D-myo-inositol 3-phosphate (1-18:1, 2-16:1) → phosphate + 2 H+ + 1-phosphatidyl-1D-myo-inositol (1-18:1, 2-16:1)  (cytoplasm)
   Genes: SAC1 [YKL212W]
   Note: model.S(1640,1813) curated (PR #222)

69. PI 3-P phosphatase (1-16:0, 2-18:1), Golgi membrane (r_3140)
   H2O + 1-phosphatidyl-1D-myo-inositol 3-phosphate (1-16:0, 2-18:1) → phosphate + 2 H+ + 1-phosphatidyl-1D-myo-inositol (1-16:0, 2-18:1)  (cytoplasm)
   Genes: SAC1 [YKL212W]
   Note: model.S(1640,1814) curated (PR #222)

70. PI 3-P phosphatase (1-16:1, 2-18:1), Golgi membrane (r_3141)
   H2O + 1-phosphatidyl-1D-myo-inositol 3-phosphate (1-16:1, 2-18:1) → phosphate + 2 H+ + 1-phosphatidyl-1D-myo-inositol (1-16:1, 2-18:1)  (cytoplasm)
   Genes: SAC1 [YKL212W]
   Note: model.S(1640,1815) curated (PR #222)

71. PI 3-P phosphatase (1-18:0, 2-18:1), Golgi membrane (r_3142)
   H2O + 1-phosphatidyl-1D-myo-inositol 3-phosphate (1-18:0, 2-18:1) → phosphate + 2 H+ + 1-phosphatidyl-1D-myo-inositol (1-18:0, 2-18:1)  (cytoplasm)
   Genes: SAC1 [YKL212W]
   Note: model.S(1640,1816) curated (PR #222)

72. PI 3-P phosphatase (1-18:1, 2-18:1), Golgi membrane (r_3143)
   H2O + 1-phosphatidyl-1D-myo-inositol 3-phosphate (1-18:1, 2-18:1) → phosphate + 2 H+ + 1-phosphatidyl-1D-myo-inositol (1-18:1, 2-18:1)  (cytoplasm)
   Genes: SAC1 [YKL212W]
   Note: model.S(1640,1817) curated (PR #222)

73. PI 4-P phosphatase (1-16:0, 2-16:1), ER membrane (r_3160)
   H2O + 1-phosphatidyl-1D-myo-inositol 4-phosphate (1-16:0, 2-16:1) → 2 H+ + phosphate + 1-phosphatidyl-1D-myo-inositol (1-16:0, 2-16:1)  (cytoplasm)
   Genes: SAC1 [YKL212W]
   Note: model.S(1281,1834) curated (PR #222)

74. PI 4-P phosphatase (1-16:1, 2-16:1), ER membrane (r_3161)
   H2O + 1-phosphatidyl-1D-myo-inositol 4-phosphate (1-16:1, 2-16:1) → 2 H+ + phosphate + 1-phosphatidyl-1D-myo-inositol (1-16:1, 2-16:1)  (cytoplasm)
   Genes: SAC1 [YKL212W]
   Note: model.S(1281,1835) curated (PR #222)

75. PI 4-P phosphatase (1-18:0, 2-16:1), ER membrane (r_3162)
   H2O + 1-phosphatidyl-1D-myo-inositol 4-phosphate (1-18:0, 2-16:1) → 2 H+ + phosphate + 1-phosphatidyl-1D-myo-inositol (1-18:0, 2-16:1)  (cytoplasm)
   Genes: SAC1 [YKL212W]
   Note: model.S(1281,1836) curated (PR #222)

76. PI 4-P phosphatase (1-18:1, 2-16:1), ER membrane (r_3163)
   H2O + 1-phosphatidyl-1D-myo-inositol 4-phosphate (1-18:1, 2-16:1) → 2 H+ + phosphate + 1-phosphatidyl-1D-myo-inositol (1-18:1, 2-16:1)  (cytoplasm)
   Genes: SAC1 [YKL212W]
   Note: model.S(1281,1837) curated (PR #222)

77. PI 4-P phosphatase (1-16:0, 2-18:1), ER membrane (r_3164)
   H2O + 1-phosphatidyl-1D-myo-inositol 4-phosphate (1-16:0, 2-18:1) → 2 H+ + phosphate + 1-phosphatidyl-1D-myo-inositol (1-16:0, 2-18:1)  (cytoplasm)
   Genes: SAC1 [YKL212W]
   Note: model.S(1281,1838) curated (PR #222)

78. PI 4-P phosphatase (1-16:1, 2-18:1), ER membrane (r_3165)
   H2O + 1-phosphatidyl-1D-myo-inositol 4-phosphate (1-16:1, 2-18:1) → 2 H+ + phosphate + 1-phosphatidyl-1D-myo-inositol (1-16:1, 2-18:1)  (cytoplasm)
   Genes: SAC1 [YKL212W]
   Note: model.S(1281,1839) curated (PR #222)

79. PI 4-P phosphatase (1-18:0, 2-18:1), ER membrane (r_3166)
   H2O + 1-phosphatidyl-1D-myo-inositol 4-phosphate (1-18:0, 2-18:1) → 2 H+ + phosphate + 1-phosphatidyl-1D-myo-inositol (1-18:0, 2-18:1)  (cytoplasm)
   Genes: SAC1 [YKL212W]
   Note: model.S(1281,1840) curated (PR #222)

80. PI 4-P phosphatase (1-18:1, 2-18:1), ER membrane (r_3167)
   H2O + 1-phosphatidyl-1D-myo-inositol 4-phosphate (1-18:1, 2-18:1) → 2 H+ + phosphate + 1-phosphatidyl-1D-myo-inositol (1-18:1, 2-18:1)  (cytoplasm)
   Genes: SAC1 [YKL212W]
   Note: model.S(1281,1841) curated (PR #222)

81. PI 4-P phosphatase (1-16:0, 2-16:1), Golgi membrane (r_3168)
   H2O + 1-phosphatidyl-1D-myo-inositol 4-phosphate (1-16:0, 2-16:1) → phosphate + 2 H+ + 1-phosphatidyl-1D-myo-inositol (1-16:0, 2-16:1)  (cytoplasm)
   Genes: SAC1 [YKL212W]
   Note: model.S(1640,1842) curated (PR #222)

82. PI 4-P phosphatase (1-16:1, 2-16:1), Golgi membrane (r_3169)
   H2O + 1-phosphatidyl-1D-myo-inositol 4-phosphate (1-16:1, 2-16:1) → phosphate + 2 H+ + 1-phosphatidyl-1D-myo-inositol (1-16:1, 2-16:1)  (cytoplasm)
   Genes: SAC1 [YKL212W]
   Note: model.S(1640,1843) curated (PR #222)

83. PI 4-P phosphatase (1-18:0, 2-16:1), Golgi membrane (r_3170)
   H2O + 1-phosphatidyl-1D-myo-inositol 4-phosphate (1-18:0, 2-16:1) → phosphate + 2 H+ + 1-phosphatidyl-1D-myo-inositol (1-18:0, 2-16:1)  (cytoplasm)
   Genes: SAC1 [YKL212W]
   Note: model.S(1640,1844) curated (PR #222)

84. PI 4-P phosphatase (1-18:1, 2-16:1), Golgi membrane (r_3171)
   H2O + 1-phosphatidyl-1D-myo-inositol 4-phosphate (1-18:1, 2-16:1) → phosphate + 2 H+ + 1-phosphatidyl-1D-myo-inositol (1-18:1, 2-16:1)  (cytoplasm)
   Genes: SAC1 [YKL212W]
   Note: model.S(1640,1845) curated (PR #222)

85. PI 4-P phosphatase (1-16:0, 2-18:1), Golgi membrane (r_3172)
   H2O + 1-phosphatidyl-1D-myo-inositol 4-phosphate (1-16:0, 2-18:1) → phosphate + 2 H+ + 1-phosphatidyl-1D-myo-inositol (1-16:0, 2-18:1)  (cytoplasm)
   Genes: SAC1 [YKL212W]
   Note: model.S(1640,1846) curated (PR #222)

86. PI 4-P phosphatase (1-16:1, 2-18:1), Golgi membrane (r_3173)
   H2O + 1-phosphatidyl-1D-myo-inositol 4-phosphate (1-16:1, 2-18:1) → phosphate + 2 H+ + 1-phosphatidyl-1D-myo-inositol (1-16:1, 2-18:1)  (cytoplasm)
   Genes: SAC1 [YKL212W]
   Note: model.S(1640,1847) curated (PR #222)

87. PI 4-P phosphatase (1-18:0, 2-18:1), Golgi membrane (r_3174)
   H2O + 1-phosphatidyl-1D-myo-inositol 4-phosphate (1-18:0, 2-18:1) → phosphate + 2 H+ + 1-phosphatidyl-1D-myo-inositol (1-18:0, 2-18:1)  (cytoplasm)
   Genes: SAC1 [YKL212W]
   Note: model.S(1640,1848) curated (PR #222)

88. PI 4-P phosphatase (1-18:1, 2-18:1), Golgi membrane (r_3175)
   H2O + 1-phosphatidyl-1D-myo-inositol 4-phosphate (1-18:1, 2-18:1) → phosphate + 2 H+ + 1-phosphatidyl-1D-myo-inositol (1-18:1, 2-18:1)  (cytoplasm)
   Genes: SAC1 [YKL212W]
   Note: model.S(1640,1849) curated (PR #222)